One subsystem of Path2Models BMID000000140693, a genome-scale metabolic model of Roseiflexus sp. (strain RS-1): 16 reactions and 32 genes.
The model assigns no subsystems; reactions are grouped by the KEGG pathway of their KEGG reaction, so a group may be only a fragment of its pathway. Arrows are two-way because the pipeline did not curate directions.

1. L-Glutamate:ammonia ligase (ADP-forming), EC 6.3.1.2
   H(+) + L-glutamine zwitterion + ADP + phosphate <=> NH4(+) + ATP + L-glutamate  (intracellular)
   Genes: RoseRS_1047 or RoseRS_2715 or RoseRS_2983 or MetaCyc_GH5Z_1060_MONOMER or MetaCyc_GH5Z_2751_MONOMER or MetaCyc_GH5Z_3018_MONOMER

2. L-glutamate:NAD+ oxidoreductase (deaminating), EC 1.4.1.2, 1.4.1.3, 1.4.1.4
   H2O + NAD(+) + L-glutamate <=> H(+) + NADH(2-) + NH4(+) + 2-oxoglutarate  (intracellular)
   Genes: RoseRS_1722 or RoseRS_4385

3. L-Glutamate:NADP+ oxidoreductase (deaminating), EC 1.4.1.13, 1.4.1.2, 1.4.1.3, 1.4.1.4
   H2O + NADP(+) + L-glutamate <=> H(+) + NH4(+) + 2-oxoglutarate + NADPH  (intracellular)
   Genes: RoseRS_1722 or RoseRS_4385

4. L-glutamate:ferredoxin oxidoreductase (transaminating), EC 1.4.7.1
   2 H(+) + 2 reduced ferredoxin + 2-oxoglutarate + L-glutamine zwitterion <=> 2 oxidized ferredoxin + 2 L-glutamate  (intracellular)
   Genes: RoseRS_2985 or MetaCyc_GH5Z_3020_MONOMER

5. reduced ferredoxin:dinitrogen oxidoreductase (ATP-hydrolysing), EC 1.18.6.1
   8 H(+) + 8 reduced ferredoxin + 16 H2O + 16 ATP + dinitrogen <=> 2 NH4(+) + 8 oxidized ferredoxin + 16 ADP + 16 phosphate + H2  (intracellular)
   Genes: RoseRS_1198 or RoseRS_1199 or RoseRS_1201 or MetaCyc_GH5Z_1217_MONOMER or MetaCyc_GH5Z_1218_MONOMER or MetaCyc_GH5Z_1220_MONOMER or MetaCyc_GH5Z_1936_MONOMER or MetaCyc_GH5Z_3302_MONOMER

6. Ammonia:ferredoxin oxidoreductase, EC 1.7.7.1
   7 H(+) + nitrite + 6 reduced ferredoxin <=> NH4(+) + 6 oxidized ferredoxin + 2 H2O  (intracellular)
   Genes: RoseRS_3214

7. NIRBD-RXN.c, EC 1.6.6.-, 1.7.1.4
   5 H(+) + 3 NADH(2-) + nitrite <=> NH4(+) + 2 H2O + 3 NAD(+)  (intracellular)
   Genes: RoseRS_3214

8. L-glutamate:NAD+ oxidoreductase (transaminating), EC 1.4.1.14
   H(+) + NADH(2-) + 2-oxoglutarate + L-glutamine zwitterion <=> NAD(+) + 2 L-glutamate  (intracellular)
   Genes: RoseRS_1722 or RoseRS_4385 or RoseRS_2044 or RoseRS_2461 or RoseRS_3649 or RoseRS_4419 or RoseRS_4439

9. L-Glutamate:NADP+ oxidoreductase (transaminating), EC 1.4.1.13
   H(+) + 2-oxoglutarate + L-glutamine zwitterion + NADPH <=> NADP(+) + 2 L-glutamate  (intracellular)
   Genes: RoseRS_1722 or RoseRS_4385 or RoseRS_2044 or RoseRS_2461 or RoseRS_3649 or RoseRS_4419 or RoseRS_4439

10. Nitrite reductase (NAD(P)H), EC 1.7.1.4
   5 H(+) + nitrite + 3 NADPH <=> NH4(+) + 2 H2O + 3 NADP(+)  (intracellular)
   Genes: RoseRS_3214

11. Reduced flavodoxin:dinitrogen oxidoreductase (ATP-hydrolysing), EC 1.19.6.1
   H2O + ATP + 6 a reduced flavodoxin + dinitrogen <=> 2 NH4(+) + 6 an oxidized flavodoxin + ADP + phosphate  (intracellular)
   Genes: RoseRS_1198 or RoseRS_1199 or RoseRS_1201

12. ammonia:ferricytochrome-c oxidoreductase, EC 1.7.2.2
   6 H(+) + nitrite + 6 ferrocytochrome c <=> NH4(+) + 2 H2O + 6 ferricytochrome c  (intracellular)
   Genes: RoseRS_3214

13. Carbon-dioxide:ammonia ligase (ADP-forming,carbamate-phosphorylating), EC 6.3.4.16
   3 H(+) + carbamoyl phosphate(2-) + 2 ADP + phosphate <=> CO(2) + NH4(+) + H2O + 2 ATP  (intracellular)
   Genes: MetaCyc_GH5Z_437_MONOMER or MetaCyc_GH5Z_4105_MONOMER or MetaCyc_GH5Z_4107_MONOMER

14. carbonate hydro-lyase (carbon-dioxide-forming), EC 1.6.5.4, 4.2.1.1
   H(+) + bicarbonate <=> CO(2) + H2O  (intracellular)
   Genes: RoseRS_3687 or MetaCyc_GH5Z_3733_MONOMER

15. Nitrile aminohydrolase, EC 3.5.5.1, 3.5.5.2, 3.5.5.5, 3.5.5.7
   2 H2O + a nitrile <=> NH4(+) + fatty acid anion  (intracellular)
   Genes: MetaCyc_GH5Z_2079_MONOMER or MetaCyc_GH5Z_2777_MONOMER

16. Formamide amidohydrolase, EC 3.5.1.49
   formamide + H2O <=> NH4(+) + formate  (intracellular)
   Genes: MetaCyc_GH5Z_3596_MONOMER

Genes: RoseRS_1722, RoseRS_4385, RoseRS_1047, RoseRS_2715, RoseRS_2983, MetaCyc_GH5Z_1060_MONOMER, MetaCyc_GH5Z_2751_MONOMER, MetaCyc_GH5Z_3018_MONOMER, RoseRS_2985, MetaCyc_GH5Z_3020_MONOMER, RoseRS_3214, RoseRS_1198, RoseRS_1199, RoseRS_1201, MetaCyc_GH5Z_1217_MONOMER, MetaCyc_GH5Z_1218_MONOMER, MetaCyc_GH5Z_1220_MONOMER, MetaCyc_GH5Z_1936_MONOMER, MetaCyc_GH5Z_3302_MONOMER, RoseRS_3687, MetaCyc_GH5Z_3733_MONOMER, RoseRS_2044, RoseRS_2461, RoseRS_3649, RoseRS_4419, RoseRS_4439, MetaCyc_GH5Z_437_MONOMER, MetaCyc_GH5Z_4105_MONOMER, MetaCyc_GH5Z_4107_MONOMER, MetaCyc_GH5Z_2079_MONOMER, MetaCyc_GH5Z_2777_MONOMER, MetaCyc_GH5Z_3596_MONOMER

Subsystem: Nitrogen metabolism